Pathway: Nicotinate and nicotinamide metabolism - Rickettsia prowazekii Rp22
KEGG pathway rpq00760
Organism: Rickettsia prowazekii Rp22 (Prokaryotes > Bacteria > Alphaproteobacteria > Rickettsia)
The steps and any description are KEGG's general ones. This genome's genes are matched to them by orthology.
Class: Metabolism > Metabolism of cofactors and vitamins

## Reactions
NAD+ => NADP+. ATP + NAD+ <=> ADP + NADP+ (R00104, EC 2.7.1.23). Catalysed by NAD+ kinase: ppnK (rpr22_CDS430).
NAD+ <=> NADP+. NADPH + NAD+ + H+ <=> NADP+ + NADH + H+ (R13176, EC 7.1.1.1). Catalysed by proton-translocating NAD(P)+ transhydrogenase subunit alpha: pntA2 (rpr22_CDS842), pntA1 (rpr22_CDS843); proton-translocating NAD(P)+ transhydrogenase subunit beta: pntB (rpr22_CDS072).
